Aminobenzoate degradation in Fusobacterium periodonticum
Subsystem of 860.14 (emmamglass/ProbioticsAndWomensHealth), a genome-scale metabolic model of Fusobacterium periodonticum. It holds 5 reactions and 8 genes.
The model file names no subsystems; reactions are grouped by the subsystem or pathway that their identifiers have in BiGG, VMH, KEGG or MetaCyc, so a group may be only a fragment of its pathway.
Identifiers like lagg:B0E33_10030 are KEGG genes, often of other species, which seem to stand in for this genome's matching genes.

1. Acylamide aminohydrolase (rxn03869_c), EC 3.5.1.4
   Benzamide + H2O → Benzoate + NH3  (cytosol)
   Genes: lagg:B0E33_10030 or vei:Veis_0353

2. 3-hydroxy-5-oxohexanoyl-CoA:acetate CoA-transferase (rxn07623_c), EC 2.8.3.-, 2.8.3.8
   3-Hydroxy-5-oxohexanoate + Acetyl-CoA ⇌ 3-Hydroxy-5-oxohexanoyl-CoA + Acetate  (cytosol)
   Genes: fpd:CTM68_06780 or fpd:CTM68_06775

3. 4-Nitrophenylphosphatase (rxn27618_c), EC 3.1.3.1, 3.1.3.2, 3.1.3.41
   4-Nitrophenyl phosphate + H2O ⇌ Phosphate + PNP  (cytosol)
   Genes: fpd:CTM68_01795 or fpei:C4N17_09895

4. 4-nitrophenol,NADH:oxygen oxidoreductase (2-hydroxylating) (rxn02165_c), EC 1.14.13.29
   PNP + NADH + O2 + H+ ⇌ 4-Nitrocatechol + H2O + NAD  (cytosol)
   Genes: mih:BJP65_03160

5. (S)-2-Hydroxy-2-Phenylacetate:Acceptor 2-Oxidoreductase (rxn07479_c), EC 1.1.99.31
   (S)-Mandelate + FMN ⇌ Benzoylformate + FMNH2  (cytosol)
   Genes: bhm:D558_0941